Nicotinate and nicotinamide metabolism in an organism or community that the file does not name
Subsystem of 1496.6002.PATRIC.KEGGprot.bhi (csbl/cdifficile_diet_interactions), a genome-scale metabolic model of an organism or community that the file does not name. It holds 16 reactions and 18 genes.
The model file names no subsystems; reactions are grouped by the subsystem or pathway that their identifiers have in BiGG, VMH, KEGG or MetaCyc, so a group may be only a fragment of its pathway.
Identifiers like cdf:CD630_10490 are KEGG genes, often of other species, which seem to stand in for this genome's matching genes.

reaction | equation | compartment | EC | gene rule | PMID
Rxnbwi-19.X | ATP + NAD <-> NADP + ADP + H+ | cytosol | 2.7.1.23 | cdf:CD630_10490 | -
L-Aspartate Oxidase | O2 + L-Aspartate -> H2O2 + Iminoaspartate | cytosol | 1.4.3.16 | cdf:CD630_23710 | -
Quinolinate Synthase | Iminoaspartate + Glycerone-phosphate -> 2 H2O + Phosphate + H+ + Quinolinate | cytosol | 2.5.1.72 | cdf:CD630_23720 | -
Maleamate Amidohydrolase | Maleate + NH3 <-> Maleamate + H2O | cytosol | 3.5.1.107 | hdf:AArcSl_1053 | -
Nad(+) Synthetase | Deamido-NAD + ATP + NH3 -> NAD + PPi + AMP + 2 H+ | cytosol | 6.3.1.5, 6.3.5.1 | cdf:CD630_07940 | -
Nicotinamide ribonucleotide phosphohydrolase | Nicotinamide ribonucleotide + H2O <-> N-Ribosylnicotinamide + Phosphate | cytosol | 3.1.3.5 | cdf:CD630_25370 or tco:Theco_1499 or csh:Closa_3590 or caqu:CAQU_08040 | -
N-Ribosylnicotinamide:orthophosphate ribosyltransferase | Phosphate + N-Ribosylnicotinamide <-> Nicotinamide + H+ + Ribose 1-phosphate | cytosol | 2.4.2.1 | cdc:CD196_1084 or ols:Olsu_1422 | -
Nicotinamidase | H2O + Nicotinamide <-> NH3 + Niacin | cytosol | 3.5.1.19, 3.5.1.4 | fia:NA23_04480 | -
Nicotinate D-ribonucleoside:orthophosphate ribosyltransferase | Nicotinate D-ribonucleoside + Phosphate <-> Niacin + H+ + Ribose 1-phosphate | cytosol | 2.4.2.1 | cdc:CD196_1084 or ols:Olsu_1422 | -
nicotinate:NADP+ 6-oxidoreductase (hydroxylating) | H2O + NADP + Niacin <-> 6-Hydroxynicotinate + NADPH + H+ | cytosol | 1.17.1.5 | dor:Desor_1381 | -
Nicotinate Phosphoribosyltransferase | PPi + Nicotinate ribonucleotide <-> PRPP + Niacin | cytosol | 2.4.2.11 | cdf:CD630_35430 or aaxa:NCTC10138_01451 | -
ATP:N-ribosylnicotinamide 5'-phosphotransferase | ATP + N-Ribosylnicotinamide <-> ADP + H+ + Nicotinamide ribonucleotide | cytosol | 2.7.1.22 | smf:Smon_0517 | -
Nicotinamide-D-ribonucleotide amidohydrolase | H2O + Nicotinamide ribonucleotide <-> NH3 + Nicotinate ribonucleotide | cytosol | 3.5.1.42 | cdf:CD630_14090 | -
Nicotinate D-ribonucleotide phosphohydrolase | Nicotinate ribonucleotide + H2O -> Nicotinate D-ribonucleoside + Phosphate | cytosol | 3.1.3.5 | cdf:CD630_25370 or tco:Theco_1499 or csh:Closa_3590 or caqu:CAQU_08040 | -
ATP:nicotinamide-nucleotide adenylyltransferase | ATP + Nicotinamide ribonucleotide <-> NAD + PPi | cytosol | 2.7.7.1, 2.7.7.18 | - | -
N-ribosylnicotinamide ribohydrolase | H2O + N-Ribosylnicotinamide -> beta-D-Ribofuranose + H+ + Nicotinamide | cytosol | 3.2.2.-, 3.2.2.1 | cdc:CD196_1605 | -

Genes: cdf:CD630_10490, cdf:CD630_25370, tco:Theco_1499, csh:Closa_3590, caqu:CAQU_08040, cdc:CD196_1084, ols:Olsu_1422, smf:Smon_0517, dor:Desor_1381, fia:NA23_04480, cdf:CD630_14090, cdc:CD196_1605, cdf:CD630_23720, cdf:CD630_35430, aaxa:NCTC10138_01451, cdf:CD630_23710, hdf:AArcSl_1053, cdf:CD630_07940